Cardiolipin Biosynthesis CL(16:0/16:0/20:0/i-20:0) (SMP0223397)

Organism: Homo sapiens
Category: Metabolite Pathway / Metabolic

Reactions among these elements
1. Dihydroxyacetone phosphate + NADH => Glycerol 3-phosphate + NAD; enzyme: Glycerol-3-phosphate dehydrogenase [NAD(+)], cytoplasmic (GPD1)

Proteins
Glycerol-3-phosphate dehydrogenase [NAD(+)], cytoplasmic (GPD1, P21695); 1-Acyl-sn-glycerol-3-phosphate acyltransferase epsilon (AGPAT5, Q9NUQ2); Phosphatidate cytidylyltransferase 2 (CDS2, O95674); CDP-diacylglycerol--glycerol-3-phosphate 3-phosphatidyltransferase, mitochondrial (PGS1, Q32NB8); Phosphatidylglycerophosphatase and protein-tyrosine phosphatase 1 (PTPMT1, Q8WUK0); Cardiolipin synthase (CRLS1, Q9UJA2); Glycerol-3-phosphate acyltransferase

Genes in the diagram
GPAM

Metabolites
CDP-DG(14:0/14:0); CDP-DG(16:0/14:0); Coenzyme A; Cytidine monophosphate; Cytidine triphosphate; Dihydroxyacetone phosphate; Glycerol 3-phosphate; Hydrogen Ion; LysoPA(16:0/0:0); NAD; NADH; Oleoyl-CoA; PA(16:0/14:0); PG(16:0/16:0); PGP(16:0/14:0); Phosphate; Pyrophosphate; Tetradecanoyl-CoA ; Water

Description
Cardiolipin (CL) is an important component of the inner mitochondrial membrane where it constitutes about 20% of the total lipid composition. It is essential for the optimal function of numerous enzymes that are involved in mitochondrial energy metabolism (Wikipedia). Cardiolipin biosynthesis occurs mainly in the mitochondria, but there also exists an alternative synthesis route for CDP-diacylglycerol that takes place in the endoplasmic reticulum. This second route may supplement this pathway. All membrane-localized enzymes are coloured dark green in the image. First, dihydroxyacetone phosphate (or glycerone phosphate) from glycolysis is used by the cytosolic enzyme glycerol-3-phosphate dehydrogenase [NAD(+)] to synthesize sn-glycerol 3-phosphate. Second, the mitochondrial outer membrane enzyme glycerol-3-phosphate acyltransferase esterifies an acyl-group to the sn-1 position of sn-glycerol 3-phosphate to form 1-acyl-sn-glycerol 3-phosphate (lysophosphatidic acid or LPA). Third, the enzyme 1-acyl-sn-glycerol-3-phosphate acyltransferase converts LPA into phosphatidic acid (PA or 1,2-diacyl-sn-glycerol 3-phosphate) by esterifying an acyl-group to the sn-2 position of the glycerol backbone. PA is then transferred to the inner mitochondrial membrane to continue cardiolipin synthesis. Fourth, magnesium-dependent phosphatidate cytidylyltransferase catalyzes the conversion of PA into CDP-diacylglycerol. Fifth, CDP-diacylglycerol--glycerol-3-phosphate 3-phosphatidyltransferase synthesizes phosphatidylglycerophosphate (PGP). Sixth, phosphatidylglycerophosphatase and protein-tyrosine phosphatase dephosphorylates PGP to form phosphatidylglycerol (PG). Last, cardiolipin synthase catalyzes the synthesis of cardiolipin by transferring a phosphatidyl group from a second CDP-diacylglycerol to PG. It requires a divalent metal cation cofactor.

References
PMID 16678169, PMID 21173190, PMID 22409430, PMID 18238778, PMID 16460752, PMID 24549054, PMID 7772607, PMID 14702039, PMID 17974005